Membrane bioenergetics in an organism or community that the file does not name
Subsystem of NT5048 (franciscozorrilla/melanie_screen_GEMs), a genome-scale metabolic model of an organism or community that the file does not name. It holds 3 reactions and 1 gene.
The model file names no subsystems; reactions are grouped by the subsystem or pathway that their identifiers have in BiGG, VMH, KEGG or MetaCyc, so a group may be only a fragment of its pathway.

reaction | equation | compartment | EC | gene rule | PMID
Menauinol oxidase  72 protons | 4 H+ [cytosol] + 0.5 O2 [cytosol] + Menaquinol 7 [cytosol] -> H2O [cytosol] + 4 H+ [extracellular space] + Menaquinone 7 [cytosol] | several | - | - | -
FMN reductase  NADPH dependent | FMN + H+ + Nicotinamide adenine dinucleotide phosphate - reduced -> Nicotinamide adenine dinucleotide phosphate + Flavin mononucleotide reduced | cytosol | - | NZ_CP070062_1_1032 | -
Nitrate reductase | 2 H+ [cytosol] + Nitrate [cytosol] + Menaquinol 7 [cytosol] -> H2O [cytosol] + Nitrite [cytosol] + 2 H+ [extracellular space] + Menaquinone 7 [cytosol] | several | - | - | -